output_pathwaytools_LF82 (PaulineGHG/aucomana): D-arabinose degradation I
Organism: an organism or community that the file does not name
3 reactions and 3 genes.

1. L-fucose isomerase
   D-Arabinose <=> D-ribulose  (cytosol)
   Genes: LF82_0770

2. L-fuculokinase
   D-ribulose + ATP => H+ + D-ribulose 1-phosphate + ADP  (cytosol)
   Genes: LF82_0771

3. L-fuculose phosphate aldolase
   D-ribulose 1-phosphate => glycolaldehyde + glycerone phosphate  (cytosol)
   Genes: LF82_0769